Nitrobacter_winogradskyi_Nb-255_SEED_model (chaplenf/microBiome-v3.4): Ubiquinone and other terpenoid-quinone biosynthesis
Organism: Nitrobacter winogradskyi
16 reactions and 8 genes.
The model file names no subsystems; reactions are grouped by the subsystem or pathway that their identifiers have in BiGG, VMH, KEGG or MetaCyc, so a group may be only a fragment of its pathway.

1. O-succinylbenzoate-CoA synthase, EC 4.2.1.113
   SHCHC → H2O + Succinylbenzoate  (cytosol)

2. O-Succinylbenzoate:CoA ligase (AMP-forming), EC 6.2.1.26
   ATP + CoA + H+ + Succinylbenzoate → AMP + PPi + Succinylbenzoyl-CoA  (cytosol)

3. rxn05024, EC 4.1.3.36
   H+ + Succinylbenzoyl-CoA → H2O + (5-L-Glutamyl)-L-amino acid  (cytosol)

4. rxn05023, EC 3.1.2.28
   H2O + (5-L-Glutamyl)-L-amino acid → CoA + H+ + 1-4-Dihydroxy-2-naphthoate  (cytosol)

5. Chorismate hydroxymutase, EC 5.4.4.2, 5.4.99.6
   Chorismate ⇌ Isochorismate  (cytosol)

6. chorismate pyruvate-lyase (4-hydroxybenzoate-forming), EC 4.1.3.40
   Chorismate → Pyruvate + 4-Hydroxybenzoate  (cytosol)
   Genes: GAP_FILLING

7. Hydroxybenzoate octaprenyltransferase, EC 2.5.1.-
   4-Hydroxybenzoate + Farnesylfarnesylgeraniol → PPi + 3-Octaprenyl-4-hydroxybenzoate  (cytosol)
   Genes: peg.2464

8. Octaprenyl-hydroxybenzoate decarboxylase, EC 4.1.1.-
   H+ + 3-Octaprenyl-4-hydroxybenzoate → CO2 + 2-Octaprenylphenol  (cytosol)
   Genes: INITIAL_GAP_FILLING

9. rxn03394, EC 1.14.13.-
   NADPH + O2 + H+ + 2-Octaprenylphenol → H2O + NADP + 2-Octaprenyl-6-hydroxyphenol  (cytosol)
   Genes: peg.39

10. 2-octaprenyl-6-hydroxyphenol methylase, EC 2.1.1.64
   S-Adenosyl-L-methionine + 2-Octaprenyl-6-hydroxyphenol ⇌ S-Adenosyl-homocysteine + H+ + 2-Octaprenyl-6-methoxyphenol  (cytosol)
   Genes: peg.850

11. 3-demethylubiquinone-9 3-o-methyltransferase, EC 2.1.1.64
   S-Adenosyl-L-methionine + 2-Octaprenyl-3-methyl-5-hydroxy-6-methoxy-1,4-benzoquinone ⇌ S-Adenosyl-homocysteine + Ubiquinone-8  (cytosol)
   Genes: peg.850

12. rxn03396, EC 1.14.13.-
   NADPH + O2 + 2-Octaprenyl-6-methoxyphenol → H2O + NADP + H+ + 2-Octaprenyl-6-methoxy-1,4-benzoquinone  (cytosol)

13. rxn03397, EC 2.1.1.-
   S-Adenosyl-L-methionine + 2-Octaprenyl-6-methoxy-1,4-benzoquinone → S-Adenosyl-homocysteine + H+ + 2-Octaprenyl-3-methyl-6-methoxy-1,4-benzoquinone  (cytosol)
   Genes: peg.38

14. 2-Octaprenyl-3-methyl-6-methoxy-1,4-benzoquinone ,NADPH2:oxygen, EC 1.14.13.-
   NADPH + O2 + 2-Octaprenyl-3-methyl-6-methoxy-1,4-benzoquinone → H2O + NADP + 2-Octaprenyl-3-methyl-5-hydroxy-6-methoxy-1,4-benzoquinone  (cytosol)
   Genes: peg.1700

15. L-Tyrosine:2-oxoglutarate aminotransferase, EC 2.6.1.1
   2-Oxoglutarate + L-Tyrosine ⇌ L-Glutamate + p-hydroxyphenylpyruvate  (cytosol)
   Genes: peg.227

16. rxn04674, EC 2.1.1.-
   S-Adenosyl-L-methionine + Demethylphylloquinone → S-Adenosyl-homocysteine + H+ + Vitamin K1  (cytosol)
   Genes: peg.38

Genes: GAP_FILLING, INITIAL_GAP_FILLING, peg.850, peg.2464, peg.227, peg.38, peg.1700, peg.39